Cysteine Metabolism in an organism or community that the file does not name
Subsystem of SRR9220547.asm1 (Gibbons-Lab/2021_microbiome_course_data), a genome-scale metabolic model of an organism or community that the file does not name. It holds 17 reactions and 15 genes.
The model file names no subsystems; reactions are grouped by the subsystem or pathway that their identifiers have in BiGG, VMH, KEGG or MetaCyc, so a group may be only a fragment of its pathway.

1. 3-sulfino-alanine transaminase (irreversible) (3SALATAi), EC 2.6.1.1
   3-Sulfino-L-alanine + 2-Oxoglutarate + H+ ⇌ 3-Sulfinopyruvate + L-Glutamate  (cytosol)
   Genes: k141_477_16 or k141_79_29

2. Alanyl aminopeptidase (cys-gly) (AMPTASECG), EC 3.4.11.1, 3.4.11.2, 3.4.11.23, 3.4.13.-, 3.4.13.18
   Cys Gly + H2O → L-Cysteine + Glycine  (cytosol)
   Genes: k141_1097_30 or k141_1321_20 or k141_1324_16

3. Cysteine Desulfhydrase (CYSDS), EC 4.4.1.1, 4.4.1.28, 4.4.1.8
   L-Cysteine + H2O → Hydrogen sulfide + Ammonium + Pyruvate  (cytosol)
   Genes: k141_1235_3 or k141_1321_65 or k141_477_4

4. Cysteine synthase (CYSS), EC 2.5.1.47, 2.5.1.65
   O-Acetyl-L-serine + Hydrogen sulfide → Acetate + L-Cysteine + H+  (cytosol)
   Genes: k141_304_49 or k141_477_5

5. Cysteine desulfurase (CYSDSF)
   L-Cysteine ⇌ L-Alanine + Sulfur  (cytosol)
   Genes: k141_1321_20

6. Cysteine transaminase (CYSTA), EC 2.6.1.1, 2.6.1.3
   2-Oxoglutarate + L-Cysteine → L-Glutamate + Mercaptopyruvate  (cytosol)
   Genes: k141_477_16 or k141_79_29

7. Cysteine synthase (CYSS_2), EC 2.5.1.47, 2.5.1.65
   O-Acetyl-L-serine + Hydrogen sulfide → Acetate + L-Cysteine + H+  (cytosol)
   Genes: k141_304_49

8. ASPA2
   3-Sulfino-L-alanine + 2-Oxoglutarate + H+ → 3-Sulfinopyruvate + L-Glutamate  (cytosol)
   Genes: k141_79_29

9. Sulfate adenyltransferase (SADT2), EC 2.7.7.4
   ATP + GTP + H2O + Sulfate → Adenosine 5'-phosphosulfate + GDP + Phosphate + Diphosphate  (cytosol)
   Genes: k141_309_109

10. Adenylyl-sulfate kinase (ADSK), EC 2.7.1.25
   Adenosine 5'-phosphosulfate + ATP → ADP + H+ + 3'-Phosphoadenylyl sulfate  (cytosol)
   Genes: k141_309_109

11. Phosphoadenylyl-sulfate reductase (thioredoxin) (PAPSR), EC 1.8.4.8
   3'-Phosphoadenylyl sulfate + Reduced thioredoxin → 2 H+ + Adenosine 3',5'-bisphosphate + Sulfite + Oxidized thioredoxin  (cytosol)
   Genes: k141_168_48

12. 3',5'-bisphosphate nucleotidase (BPNT), EC 3.1.3.7, 3.1.3.97
   H2O + Adenosine 3',5'-bisphosphate → AMP + Phosphate  (cytosol)
   Genes: k141_775_50

13. Sulfite reductase (NADPH2) (SULR), EC 1.8.1.2
   5 H+ + 3 NADPH + Sulfite → 3 H2O + Hydrogen sulfide + 3 NADP+  (cytosol)
   Genes: k141_353_27

14. Serine O-acetyltransferase (SERAT), EC 2.3.1.30
   Acetyl-CoA + L-Serine ⇌ O-Acetyl-L-serine + CoA  (cytosol)
   Genes: k141_508_5

15. Cysteine synthase  Thiosulfate (AHSERL4), EC 2.5.1.47, 2.5.1.49, 4.2.99.8
   O-Acetyl-L-serine + Reduced thioredoxin + Thiosulfate → Acetate + L-Cysteine + H+ + Sulfite + Oxidized thioredoxin  (cytosol)
   Genes: k141_304_49

16. O-acetyl-L-serine sulfhydrylase (SLCYSS), EC 2.5.1.47
   O-Acetyl-L-serine + Thiosulfate → Acetate + S-Sulfo-L-cysteine  (cytosol)
   Genes: k141_304_49 or k141_477_4 or k141_477_5

17. S-sulfo-L-cysteine sulfite lyase (SCYSSL)
   2 Reduced glutathione + S-Sulfo-L-cysteine → L-Cysteine + Oxidized glutathione + H+ + Sulfite  (cytosol)